Lactobacillus lindneri DSM 20690 = JCM 11027 (Tjmoutinho/Lactobacillus), a genome-scale metabolic model of Fructilactobacillus lindneri DSM 20690 = JCM 11027: subsystems with one or two reactions
The model file names no subsystems; reactions are grouped by the subsystem or pathway that their identifiers have in BiGG, VMH, KEGG or MetaCyc, so a group may be only a fragment of its pathway.

1. (S)-3-Hydroxybutanoyl-CoA:NADP+ oxidoreductase, EC 1.1.1.157
   NADP + (S)-3-Hydroxybutyryl-CoA <-> NADPH + H+ + Acetoacetyl-CoA  (cytosol)
   Genes: 1122148_._6_._peg_._649 or 1122148_._6_._peg_._649
2. 4-Carboxymuconolactone carboxy-lyase, EC 4.1.1.44
   H+ + 4-Carboxymuconolactone -> CO2 + 3-oxoadipate-enol-lactone  (cytosol)
   Genes: 1122148_._6_._peg_._1390 or 1122148_._6_._peg_._1391
Subsystem: Benzoate degradation

1. trans-2-Methyl-5-isopropylhexa-2,5-dienal dehydrogenase, EC 1.2.1.-
   H2O + NAD + trans-2-Methyl-5-isopropylhexa-2,5-dienal <-> NADH + 2 H+ + trans-2-Methyl-5-isopropylhexa-2,5-dienoic acid  (cytosol)
   Genes: 1122148_._6_._peg_._1203
2. cis-2-Methyl-5-isopropylhexa-2,5-dienal dehydrogenase, EC 1.2.1.-
   H2O + NAD + cis-2-Methyl-5-isopropylhexa-2,5-dienal <-> NADH + 2 H+ + cis-2-Methyl-5-isopropylhexa-2,5-dienoic acid  (cytosol)
   Genes: 1122148_._6_._peg_._1203
Subsystem: Limonene and pinene degradation

1. D-arabino-hex-3-ulose-6-phosphate isomerase, EC 5.3.1.27
   D-arabino-6-Phospho-hex-3-ulose <-> D-fructose-6-phosphate  (cytosol)
   Genes: 1122148_._6_._peg_._157
2. ATP:D-fructose-6-phosphate 1-phosphotransferase, EC 2.7.1.11
   ATP + D-fructose-6-phosphate <-> ADP + H+ + D-fructose-1,6-bisphosphate  (cytosol)
   Genes: 1122148_._6_._peg_._322 or 1122148_._6_._peg_._937
Subsystem: Methane metabolism

1. diphosphate phosphohydrolase, EC 3.6.1.1
   H2O + PPi -> 2 Phosphate + H+  (cytosol)
   Genes: 1122148_._6_._peg_._418
Subsystem: (aminomethyl)phosphonate degradation

1. D-erythrose 4-phosphate:NAD+ oxidoreductase, EC 1.2.1.72
   H2O + NAD + D-Erythrose4-phosphate -> NADH + 2 H+ + 4-Phosphoerythronate  (cytosol)
   Genes: 1122148_._6_._peg_._710
2. Pyridoxal 5-phosphate synthase
   L-Glutamine + Glyceraldehyde3-phosphate + D-Ribulose5-phosphate -> 3 H2O + Phosphate + Pyridoxal phosphate + L-Glutamate + H+  (cytosol)
Subsystem: Vitamin B6 metabolism

1. CTP:ethanolamine-phosphate cytidylyltransferase, EC 2.7.7.14
   CTP + Ciliatine <-> PPi + H+ + CMPciliatine  (cytosol)
   Genes: 1122148_._6_._peg_._515
Subsystem: Phosphonate and phosphinate metabolism

1. ATP:acetate phosphotransferase, EC 2.7.2.1, 2.7.2.15
   ATP + Acetate <-> ADP + Acetylphosphate  (cytosol)
   Genes: 1122148_._6_._peg_._567
2. acetyl-CoA:phosphate acetyltransferase, EC 2.3.1.8
   Phosphate + Acetyl-CoA <-> CoA + Acetylphosphate  (cytosol)
   Genes: 1122148_._6_._peg_._701
Subsystem: Taurine and hypotaurine metabolism

1. acetaldehyde:NAD+ oxidoreductase (CoA-acetylating), EC 1.2.1.10
   NAD + CoA + Acetaldehyde <-> NADH + Acetyl-CoA + H+  (cytosol)
   Genes: 1122148_._6_._peg_._963
2. (S)-3-hydroxyacyl-CoA:NAD+ oxidoreductase, EC 1.1.1.157, 1.1.1.35
   NAD + 4 H+ + (3S)-3-Hydroxyadipyl-CoA <-> NADH + 3-Oxoadipyl-CoA  (cytosol)
   Genes: 1122148_._6_._peg_._649 or 1122148_._6_._peg_._649
Subsystem: Phenylalanine metabolism

1. rxn07312, EC 2.1.1.41
   S-Adenosyl-L-methionine + Cycloartenol <-> S-Adenosyl-homocysteine + H+ + 24-Methylenecycloartanol  (cytosol)
   Genes: 1122148_._6_._peg_._406
2. S-Adenosyl-L-methionine:zymosterol C-methyltransferase, EC 2.1.1.41
   S-Adenosyl-L-methionine + Zymosterol <-> S-Adenosyl-homocysteine + H+ + Fecosterol  (cytosol)
   Genes: 1122148_._6_._peg_._406
Subsystem: Steroid biosynthesis

1. Sphingomyelin cholinephosphohydrolase, EC 3.1.4.12
   H2O + Sphingomyelin <-> H+ + Ceramide + Phosphocholine  (cytosol)
   Genes: 1122148_._6_._peg_._25
Subsystem: Sphingolipid metabolism

1. sucrose:sucrose 1'-beta-D-fructosyltransferase, EC 2.4.1.99
   2 Sucrose <-> D-Glucose + 1F-beta-D-Fructosylsucrose  (cytosol)
   Genes: 1122148_._6_._peg_._782
Subsystem: fructan biosynthesis

1. ATP:3'-dephospho-CoA 5-triphosphoribosyltransferase, EC 2.4.2.52, 2.7.8.25
   ATP + Dephospho-CoA <-> Adenine + 2'-(5''-triphosphoribosyl)-3'-dephospho-CoA  (cytosol)
   Genes: 1122148_._6_._peg_._638
Subsystem: citrate lyase activation

1. rxn03762, EC 2.5.1.66
   L-Arginine + Glyceraldehyde3-phosphate <-> Phosphate + H+ + L-N2-(2-Carboxyethyl)arginine  (cytosol)
   Genes: 1122148_._6_._peg_._628 or 1122148_._6_._peg_._812
Subsystem: Clavulanic acid biosynthesis

1. (S)-3-Hydroxybutanoyl-CoA:NADP+ oxidoreductase, EC 1.1.1.157, 1.1.1.36
   NADP + 3-Hydroxybutanoyl-CoA <-> NADPH + 2 H+ + Acetoacetyl-CoA  (cytosol)
   Genes: 1122148_._6_._peg_._649
Subsystem: acetyl-CoA fermentation to butanoate II

1. acetyl-CoA:acetoacetyl-CoA C-acetyltransferase (thioester-hydrolysing, carboxymethyl-forming), EC 2.3.3.10, 4.1.3.5
   H2O + Acetyl-CoA + Acetoacetyl-CoA -> CoA + H+ + HMG-CoA  (cytosol)
   Genes: 1122148_._6_._peg_._1273 or 1122148_._6_._peg_._274
Subsystem: Synthesis and degradation of ketone bodies

1. rxn07261, EC 2.7.8.1
   CMP + 2 H+ + Plasmenylethanolamine <-> CDPethanolamine + 1-Alkenyl-2-acylglycerol  (cytosol)
   Genes: 1122148_._6_._peg_._1341
2. CDPethanolamine:1-alkyl-2-acylglycerol ethanolaminephosphotransferase, EC 2.7.8.1
   CDPethanolamine + 1-Alkyl-2-acylglycerol <-> CMP + 2 H+ + 1-Alkyl-2-acylglycerophosphoethanolamine  (cytosol)
   Genes: 1122148_._6_._peg_._1341
Subsystem: Ether lipid metabolism

1. UDP galactose:undecaprenyl-phosphate galactose phosphotransferase, EC 2.7.8.6
   UDP-galactose + Undecaprenylphosphate <-> UMP + alpha-D-Galactosyl-diphosphoundecaprenol  (cytosol)
   Genes: 1122148_._6_._peg_._1111
Subsystem: succinoglycan biosynthesis

1. rxn03921, EC 1.2.1.-
   H2O + NAD + 1-Hydroxy-2-naphthaldehyde <-> NADH + 2 H+ + 1-Hydroxy-2-naphthoate  (cytosol)
   Genes: 1122148_._6_._peg_._1203
2. 2-formylbenzoate:NAD+ oxidoreductase, EC 1.2.1.78
   H2O + NAD + o-Formylbenzoic acid <-> NADH + 2 H+ + Phthalate  (cytosol)
   Genes: 1122148_._6_._peg_._1203
Subsystem: Polycyclic aromatic hydrocarbon degradation

1. 6-Amino-2-oxohexanoate cyclation
   2-Oxo-6-aminocaproate -> H2O + H+ + delta1-Piperideine-2-carboxylate  (cytosol)
2. N2-(D-1-carboxylethyl)-L-lysine:NADP+ oxidoreductase (L-lysine-forming), EC 1.5.1.16
   H2O + NADP + Lysopine <-> NADPH + Pyruvate + L-Lysine + H+  (cytosol)
   Genes: 1122148_._6_._peg_._1089
Subsystem: Lysine degradation

1. trans-3-Chloro-2-propene-1-ol:NAD+ oxidoreductase, EC 1.1.1.1
   NAD + trans-3-Chloro-2-propene-1-ol <-> NADH + H+ + 3-Chloroallyl aldehyde  (cytosol)
   Genes: 1122148_._6_._peg_._1150 or 1122148_._6_._peg_._963 or 1122148_._6_._peg_._964
2. cis-3-Chloro-2-propene-1-ol:NAD+ oxidoreductase, EC 1.1.1.1
   NAD + cis-3-Chloro-2-propene-1-ol <-> NADH + H+ + cis-3-Chloroallyl aldehyde  (cytosol)
   Genes: 1122148_._6_._peg_._1150 or 1122148_._6_._peg_._963 or 1122148_._6_._peg_._964
Subsystem: Chloroalkane and chloroalkene degradation

1. S-Adenosyl-L-methionine:5,7,4'-trihydroxyflavone 4'-O-methyltransferase, EC 2.1.1.75
   S-Adenosyl-L-methionine + Apigenin <-> S-Adenosyl-homocysteine + H+ + Acacetin  (cytosol)
   Genes: 1122148_._6_._peg_._101
Subsystem: Flavone and flavonol biosynthesis

1. ATP:streptomycin 6-phosphotransferase, EC 2.7.1.72
   ATP + Streptomycin <-> ADP + Streptomycin 6-phosphate  (cytosol)
   Genes: 1122148_._6_._peg_._322 or 1122148_._6_._peg_._937
2. ATP:D-glucose 6-phosphotransferase, EC 2.7.1.1, 2.7.1.2
   ATP + D-Glucose <-> ADP + H+ + D-glucose-6-phosphate  (cytosol)
   Genes: 1122148_._6_._peg_._492
Subsystem: Streptomycin biosynthesis

1. Farnesyl diphosphate:Isopentenyl diphosphate farnesyl cistransferase, EC 2.5.1.-
   Isopentenyldiphosphate + Farnesyldiphosphate -> PPi + H+ + trans,trans,cis-Geranylgeranyl diphosphate  (cytosol)
   Genes: 1122148_._6_._peg_._339
Subsystem: rubber biosynthesis

1. beta-alanyl-CoA ammonia-lyase (acryloyl-CoA-forming), EC 4.3.1.6
   beta-Alanyl-CoA <-> NH3 + Acrylyl-CoA  (cytosol)
   Genes: 1122148_._6_._peg_._217
Subsystem: beta-Alanine metabolism

1. nitrite:NADP+ oxidoreductase, EC 1.7.1.2, 1.7.1.3
   H2O + NADP + Nitrite <-> NADPH + H+ + Nitrate  (cytosol)
   Genes: 1122148_._6_._peg_._1452
Subsystem: Nitrogen metabolism

1. dimethylallyl-diphosphate:leachianone-G 2''-dimethylallyltransferase, EC 2.5.1.71
   DMAPP + Leachianone G <-> PPi + H+ + Sophoraflavanone G  (cytosol)
   Genes: 1122148_._6_._peg_._489
Subsystem: sophoraflavanone G biosynthesis

1. rxn11040, EC 1.1.1.343, 1.1.1.44
   NAD + 6-Phospho-D-gluconate <-> NADH + CO2 + D-Ribulose5-phosphate  (cytosol)
   Genes: 1122148_._6_._peg_._1220
Subsystem: heterolactic fermentation

1. F(1)-ATPase, EC 3.6.3.14, 7.1.2.2
   ADP [cytosol] + Phosphate [cytosol] + 4 H+ [extracellular] <-> H2O [cytosol] + ATP [cytosol] + 3 H+ [cytosol]
   Genes: 1122148_._6_._peg_._630 and 1122148_._6_._peg_._631 and 1122148_._6_._peg_._632 and 1122148_._6_._peg_._633
Subsystem: ATP biosynthesis

1. D-fructose-6-phosphate D-erythrose-4-phosphate-lyase (adding phosphate; acetyl-phosphate-forming), EC 4.1.2.22
   Phosphate + D-fructose-6-phosphate -> H2O + Acetylphosphate + D-Erythrose4-phosphate  (cytosol)
   Genes: 1122148_._6_._peg_._63
Subsystem: Carbon fixation in photosynthetic organisms

1. alanine racemase, EC 5.1.1.1
   L-Alanine <-> D-Alanine  (cytosol)
   Genes: 1122148_._6_._peg_._820 or 1122148_._6_._peg_._545
2. D-AlanineD-Alanine ligase (ADP-forming), EC 6.3.2.4
   ATP + 2 D-Alanine -> ADP + Phosphate + H+ + Ala-Ala  (cytosol)
Subsystem: D-Alanine metabolism

1. CTP:3-deoxy-D-manno-octulosonate cytidylyltransferase, EC 2.7.7.38
   CTP + KDO -> PPi + H+ + CMP-KDO  (cytosol)
   Genes: 1122148_._6_._peg_._340
Subsystem: Lipopolysaccharide biosynthesis

1. D-lactate dehydrogenase, EC 1.1.-.-, 1.1.2.4, 1.1.5.-
   D-Lactate + Ubiquinone-8 -> Pyruvate + Ubiquinol-8  (cytosol)
   Genes: 1122148_._6_._peg_._1060 or 1122148_._6_._peg_._1108 or 1122148_._6_._peg_._1109 or 1122148_._6_._peg_._75 or 1122148_._6_._peg_._970
Subsystem: superpathway of methylglyoxal degradation

1. dihydronicotinamide adenine dinucleotide-coenzyme Q reductase, EC 1.6.5.2, 1.6.5.3, 1.6.5.9
   NADH + H+ + Ubiquinone-8 -> NAD + Ubiquinol-8  (cytosol)
   Genes: 1122148_._6_._peg_._666
Subsystem: aerobic respiration I (cytochrome c)

1. (3S)-3-Hydroxyacyl-CoA:NAD+ oxidoreductase, EC 1.1.1.35
   NAD + (Hydroxymethylphenyl)succinyl-CoA <-> NADH + H+ + Benzoylsuccinyl-CoA  (cytosol)
   Genes: 1122148_._6_._peg_._649
Subsystem: Toluene degradation

1. violaxanthin-neoxanthin isomerase (epoxide-opening), EC 5.3.99.9
   Violaxanthin <-> Neoxanthin  (cytosol)
   Genes: 1122148_._6_._peg_._777 or 1122148_._6_._peg_._98
2. violaxanthin-neoxanthin isomerase (epoxide-opening), EC 5.3.99.9
   9'-cis-Neoxanthin <-> 9-cis-Violaxanthin  (cytosol)
   Genes: 1122148_._6_._peg_._777 or 1122148_._6_._peg_._98
Subsystem: Carotenoid biosynthesis

1. (Z)-phenylacetaldehyde-oxime hydro-lyase, EC 4.99.1.7
   (Z)-Phenylacetaldehyde oxime <-> H2O + Benzyl cyanide  (cytosol)
   Genes: 1122148_._6_._peg_._820
Subsystem: Cyanoamino acid metabolism

1. geranylgeranyl-diphosphate:isopentenyl-diphosphate transtransferase, EC 2.5.1.81
   Isopentenyldiphosphate + Geranylgeranyl diphosphate -> PPi + H+ + pendp  (cytosol)
   Genes: 1122148_._6_._peg_._671
Subsystem: ophiobolin F biosynthesis

1. Trichloroethanol:NAD+ oxidoreductase, EC 1.1.1.1
   NADH + H+ + Chloral hydrate <-> H2O + NAD + Trichloroethanol  (cytosol)
   Genes: 1122148_._6_._peg_._1150 or 1122148_._6_._peg_._963 or 1122148_._6_._peg_._964
Subsystem: Metabolism of xenobiotics by cytochrome P450

1. rxn07493, EC 2.7.7.-, 2.7.7.69
   Phosphate + H+ + GDP-L-galactose <-> GDP + L-Galactose 1-phosphate  (cytosol)
   Genes: 1122148_._6_._peg_._404
Subsystem: Ascorbate and aldarate metabolism

1. CMP-N-acetylneuraminate:alpha-N-acetylneuraminyl-2,3-beta-D-galactoside alpha-2,8-N-acetylneuraminyltransferase, EC 2.4.99.8
   CMP-N-acetylneuraminate + GM3 <-> CMP + H+ + GD3  (cytosol)
   Genes: 1122148_._6_._peg_._478
Subsystem: Glycosphingolipid biosynthesis - ganglio series

1. S-methylmethionine homocysteine transmethylase, EC 2.1.1.10
   Homocysteine + S-Methyl-L-methionine <-> 2 L-Methionine + H+  (cytosol)
   Genes: 1122148_._6_._peg_._757
Subsystem: L-methionine salvage from L-homocysteine

1. rxn04658, EC 1.2.1.-
   NADPH + H+ + N2-Acetyl-L-aminoadipyl-delta-phosphate -> NADP + Phosphate + N2-Acetyl-L-aminoadipate semialdehyde  (cytosol)
   Genes: 1122148_._6_._peg_._1203
Subsystem: L-lysine biosynthesis V

1. (2E,6E)-farnesyl-diphosphate lyase [(3E,6E)-alpha-farnesene-forming], EC 4.2.3.46
   Farnesyldiphosphate <-> PPi + H+ + alpha-Farnesene  (cytosol)
   Genes: 1122148_._6_._peg_._58
Subsystem: Sesquiterpenoid and triterpenoid biosynthesis

1. 2-Oxoglutarate dehydrogenase complex, EC 1.2.1.M9, 1.2.4.2, 1.8.1.4
   NAD + CoA + 2-Oxoglutarate <-> NADH + CO2 + Succinyl-CoA  (cytosol)
   Genes: 1122148_._6_._peg_._294
Subsystem: superpathway of cytosolic glycolysis (plants), pyruvate dehydrogenase and TCA cycle

1. 5-fluorouridine monophosphate:diphosphate phospho-alpha-D-ribosyl-transferase, EC 2.4.2.10
   PRPP + 5-FU <-> PPi + 5-Fluorouridine monophosphate  (cytosol)
   Genes: 1122148_._6_._peg_._926
2. 5'-deoxy-5-fluorocytidine aminohydrolase, EC 3.5.4.5
   H2O + H+ + 5'-Deoxy-5-fluorocytidine <-> NH3 + Doxifluridine  (cytosol)
   Genes: 1122148_._6_._peg_._481
Subsystem: Drug metabolism - other enzymes

1. methyloxaloacetate carboxy-lyase (2-oxobutanoate-forming), EC 4.1.1.3
   CO2 + 2-Oxobutyrate <-> H+ + Methyloxaloacetate  (cytosol)
   Genes: 1122148_._6_._peg_._444
Subsystem: C5-Branched dibasic acid metabolism

1. 4-Hydroxyphenylpyruvate:oxygen oxidoreductase (decarboxylating), EC 1.2.3.13
   O2 + 2 p-hydroxyphenylpyruvate <-> 2 CO2 + 2 4-Hydroxyphenylacetate  (cytosol)
   Genes: 1122148_._6_._peg_._1465
2. 3,4-Dihydroxyphenylethyleneglycol:NAD+ oxidoreductase, EC 1.1.1.1
   NAD + 3,4-Dihydroxyphenylethyleneglycol <-> NADH + H+ + 3,4-Dihydroxymandelaldehyde  (cytosol)
   Genes: 1122148_._6_._peg_._1150 or 1122148_._6_._peg_._963 or 1122148_._6_._peg_._964
Subsystem: Tyrosine metabolism

1. ATP:Sedoheptulose 7-phosphate 1-phosphotransferase, EC 2.7.1.11
   ATP + Sedoheptulose7-phosphate <-> ADP + H+ + Sedoheptulose 1,7-bisphosphate  (cytosol)
   Genes: 1122148_._6_._peg_._322 or 1122148_._6_._peg_._937
Subsystem: sedoheptulose bisphosphate bypass

1. pyruvate carboxy-lyase (acetaldehyde-forming), EC 4.1.1.1
   Pyruvate + H+ <-> CO2 + Acetaldehyde  (cytosol)
   Genes: 1122148_._6_._peg_._1209 or 1122148_._6_._peg_._1209
Subsystem: pyruvate fermentation to ethanol II

1. D-glucose-6-phosphate:NADP+ 1-oxidoreductase, EC 1.1.1.363, 1.1.1.49
   NADP + D-glucose-6-phosphate <-> NADPH + H+ + 6-phospho-D-glucono-1-5-lactone  (cytosol)
   Genes: 1122148_._6_._peg_._1221
Subsystem: pentose phosphate pathway (oxidative branch) I

1. D-Arabinonate hydro-lyase, EC 4.2.1.5
   D-Arabinonate <-> H2O + 2-Dehydro-3-deoxy-D-xylonate  (cytosol)
   Genes: 1122148_._6_._peg_._1387
Subsystem: superpathway of pentose and pentitol degradation

1. 1,4-dihydroxy-2-naphthoate octaprenyltransferase, EC 2.5.1.74
   1-4-Dihydroxy-2-naphthoate + Farnesylfarnesylgeraniol -> CO2 + PPi + 2-Demethylmenaquinol 8  (cytosol)
2. S-adenosylmethione:2-demthylmenaquinole methyltransferase (menaquinone 8), EC 2.1.1.163
   S-Adenosyl-L-methionine + 2-Demethylmenaquinol 8 -> S-Adenosyl-homocysteine + H+ + Menaquinol 8  (cytosol)
Subsystem: superpathway of chorismate metabolism

1. UDP-N-acetyl-D-mannosamine:N-acetyl-beta-D-glucosaminyldiphosphoundecaprenol beta-1,4-N-acetylmannosaminyltransferase, EC 2.4.1.187
   UDP-N-acetyl-D-mannosamine + Undecaprenyl diphospho N-acetyl-glucosamine -> UDP + N-Acetyl-beta-D-mannosaminyl-1,4-N-acetyl-D- glucosaminyldiphosphoundecaprenol  (cytosol)
Subsystem: poly(ribitol phosphate) wall teichoic acid biosynthesis I (B. subtilis)

1. (S)-3-methyl-2-oxopentanoate:NAD+ 2-oxidoreductase (CoA-methylbutanoylating), EC 1.2.1.-, 1.2.1.25
   NAD + CoA + 3MOP -> NADH + CO2 + 2-Methylbutyryl-CoA  (cytosol)
Subsystem: L-isoleucine degradation I

1. UDP-N-acetyl-D-glucosamine:undecaprenyl-phosphate N-acetyl-D-glucosamine phosphotransferase, EC 2.7.8.33
   UDP-N-acetylglucosamine + Undecaprenylphosphate -> UMP + Undecaprenyl diphospho N-acetyl-glucosamine  (cytosol)
Subsystem: enterobacterial common antigen biosynthesis

1. 4-methyl-2-oxopentanoate:NAD+ oxidoreductase (CoA-mehtylpropanoylating), EC 1.2.1.25
   NAD + CoA + 4MOP -> NADH + CO2 + Isovaleryl-CoA  (cytosol)
Subsystem: L-leucine degradation I